Tryptophan metabolism in an organism or community that the file does not name
Subsystem of tarmodel3 (hongzhonglu/AlphaGEM), a genome-scale metabolic model of an organism or community that the file does not name. It holds 19 reactions and 36 genes.

reaction | equation | compartment | EC | gene rule | PMID
r_0176: aldehyde dehydrogenase (indole-3-acetaldehyde, NAD) | H2O + indol-3-ylacetaldehyde + NAD → 2 H+ + indole-3-acetate + NADH | mitochondrion | 1.2.1.5 | A0A1D8PSW6 or Q59T88 or Q5AEC3 or Q5AI07 or Q5AK46 or A0A1D8PGT5 or Q5AI07 or A0A1D8PM94 | -
r_0178: aldehyde dehydrogenase (indole-3-acetaldehyde, NADP) | H2O + indol-3-ylacetaldehyde + NADP(+) → 2 H+ + indole-3-acetate + NADPH | mitochondrion | 1.2.1.5 | A0A1D8PSW6 or Q59T88 or Q5AEC3 or Q5AI07 or Q5AK46 or A0A1D8PGT5 or Q5AI07 or A0A1D8PM94 | 9675847
r_0567: indole-3-pyruvate decarboxylase | H+ + indole-3-pyruvate → CO2 + indol-3-ylacetaldehyde | cytosol | 4.1.1.-, 4.1.1.1, 4.1.1.43, 4.1.1.74 | A0A1D8PLD6 or Q59MU3 or P83779 | 12902239
r_0177: aldehyde dehydrogenase (indole-3-acetaldehyde, NADP) | H2O + indol-3-ylacetaldehyde + NADP(+) → 2 H+ + indole-3-acetate + NADPH | cytosol | 1.2.1.4 | A0A1D8PSW6 or Q59T88 or Q5AEC3 or Q5AI07 or Q5AK46 or A0A1D8PGT5 or Q5AI07 or A0A1D8PM94 | -
r_4294: Indole-3-acetaldehyde:NAD+ oxidoreductase | H2O + indol-3-ylacetaldehyde + NAD → 2 H+ + indole-3-acetate + NADH | cytosol | 1.2.1.3 | Q5AH20 or A0A1D8PC76 | -
r_0694: L-tryptophan:oxygen 2,3-oxidoreductase (decyclizing) | L-tryptophan + oxygen → N-formyl-L-kynurenine | cytosol | 1.13.11.52 | A0A1D8PN08 | 12062417
r_0762: N-formyl-L-kynurenine amidohydrolase | H2O + N-formyl-L-kynurenine → formate + H+ + L-kynurenine | cytosol | 3.5.1.9 | Q5ADY2 or Q59ZV4 or A0A1D8PHY7 or A0A1D8PJC7 | 18205391
r_0670: kynureninase | H2O + L-kynurenine → anthranilate + H+ + L-alanine | cytosol | 3.7.1.3 | A0A1D8PCX5 or Q59QC4 | 12062417
r_2112: kynurenine aminotransferase | L-kynurenine + pyruvate ⇌ H2O + L-alanine + kynurenic acid | cytosol | 2.6.1.7 | A0A1D8PGR0 or A0A1D8PRL8 or A0A1D8PTM0 or A0A1D8PCX5 or A0A1D8PGM8 | 18205391
r_2113: spontaneous kynurenic acid to quinaldic acid | 2 H+ + NADPH + kynurenic acid → H2O + NADP(+) + quinaldic acid | cytosol | - | - | 18205391
r_0671: kynurenine 3-monooxygenase | H+ + L-kynurenine + NADPH + oxygen → 3-hydroxy-L-kynurenine + H2O + NADP(+) | cytosol | 1.14.13.9 | Q5A7M3 | 12062417
r_0045: 3-hydroxy-L-kynurenine hydrolase | 3-hydroxy-L-kynurenine + H2O → 3-hydroxyanthranilate + H+ + L-alanine | cytosol | 3.7.1.3 | A0A1D8PCX5 or Q59QC4 | -
r_0058: 3-hydroxyanthranilate 3,4-dioxygenase | 3-hydroxyanthranilate + oxygen → 2-amino-3-carboxymuconate-6-semialdehyde | cytosol | 1.13.11.6 | Q59K86 | 9539135
r_2114: spontaneous 2-amino-3-carboxymuconate-6-semialdehyde to quinolinate | 2-amino-3-carboxymuconate-6-semialdehyde → H+ + H2O + quinolinate | cytosol | - | - | 18205391
r_0695: L-tyrosine N-formyltransferase | 10-formyl-THF + L-tyrosine → H+ + N-formyl-L-tyrosine + THF | cytosol | - | A0A1D8PSU4 | 8706696
r_0763: N-formyltyrosine oxidase | H+ + 2 N-formyl-L-tyrosine + NADPH → N,N'-diformyldityrosine + NADP(+) | cytosol | 1.14.14.- | (Q5AGW4 and A0A1D8PSU4) or (A0A1D8PM13 and A0A1D8PSU4) or (A0A1D8PMR7 and A0A1D8PSU4) or (A0A1D8PRP5 and A0A1D8PSU4) or (Q59K96 and A0A1D8PSU4) or (A0A1D8PRN7 and A0A1D8PSU4) or (Q5A6K0 and A0A1D8PSU4) | 8706696
r_0920: phytoceramidase | cerotic acid + phytosphingosine → ceramide-2 (C26) + H2O | er | 1.14.14.- | Q5AGW4 or A0A1D8PM13 or A0A1D8PMR7 or A0A1D8PRP5 or Q59K96 or A0A1D8PRN7 or Q5A6K0 | -
r_4228: Indole-3-acetamide amidohydrolase | H2O + (Indol-3-yl)acetamide → ammonium + indole-3-acetate | cytosol | 3.5.1.4 | A0A1D8PR62 or Q5AGY1 or A0A1D8PPY3 | -
r_4301: 5-Hydroxyindoleacetaldehyde:NAD+ oxidoreductase | H2O + NAD + 5-Hydroxyindoleacetaldehyde ⇌ 2 H+ + NADH + 5-Hydroxyindoleacetate | cytosol | 1.2.1.3 | Q5AH20 or A0A1D8PC76 | -

Genes: A0A1D8PCX5, Q59QC4, Q59K86, A0A1D8PSW6, Q59T88, Q5AEC3, Q5AI07, Q5AK46, A0A1D8PGT5, A0A1D8PM94, A0A1D8PLD6, Q59MU3, P83779, Q5A7M3, A0A1D8PN08, A0A1D8PSU4, Q5ADY2, Q59ZV4, A0A1D8PHY7, A0A1D8PJC7, Q5AGW4, A0A1D8PM13, A0A1D8PMR7, A0A1D8PRP5, Q59K96, A0A1D8PRN7, Q5A6K0, A0A1D8PGR0, A0A1D8PRL8, A0A1D8PTM0, A0A1D8PGM8, A0A1D8PR62, Q5AGY1, A0A1D8PPY3, Q5AH20, A0A1D8PC76